A KEGG organism pathway
Organism: Salmonella enterica subsp. enterica serovar Bovismorbificans (Prokaryotes > Bacteria > Enterobacteria > Salmonella) (part 4 of 10)
Derived from the reference map by orthology, which does not show that the pathway is active here.

## Reaction sequence 30
6) Succinate <=> Fumarate. Reaction R02164 (sdhA, sdhB, sdhC, sdhD, frdA, frdB, frdC, BN855_44150), as in step 8 of reaction sequence 6.
7) Fumarate <=> (S)-Malate. Reaction R01082 (ydhZ, BN855_15050, BN855_43750, BN855_7340, BN855_7330, BN855_15060), as in step 9 of reaction sequence 6.
8) (S)-Malate <=> Oxaloacetate. Reaction R00342 (mdh), as in step 10 of reaction sequence 6.

## Reaction sequence 31
1) Chorismate <=> Anthranilate. Chorismate + Ammonia <=> Anthranilate + Pyruvate + H2O (R00985, EC 4.1.3.27). Catalysed by anthranilate synthase component I: trpE (BN855_17760); anthranilate synthase/phosphoribosyltransferase: BN855_17770. Alternatively: Chorismate + L-Glutamine <=> Anthranilate + Pyruvate + L-Glutamate (R00986, EC 4.1.3.27). Catalysed by anthranilate synthase component I: trpE; anthranilate synthase/phosphoribosyltransferase: BN855_17770.
2) Anthranilate <=> N-(5-Phospho-D-ribosyl)anthranilate. N-(5-Phospho-D-ribosyl)anthranilate + Diphosphate <=> Anthranilate + 5-Phospho-alpha-D-ribose 1-diphosphate (R01073, EC 2.4.2.18). Catalysed by anthranilate synthase/phosphoribosyltransferase: BN855_17770.
3) N-(5-Phospho-D-ribosyl)anthranilate <=> 1-(2-Carboxyphenylamino)-1-deoxy-D-ribulose 5-phosphate (R03509, EC 5.3.1.24). Catalysed by indole-3-glycerol phosphate synthase / phosphoribosylanthranilate isomerase: trpC (BN855_17780).
4) 1-(2-Carboxyphenylamino)-1-deoxy-D-ribulose 5-phosphate <=> Indoleglycerol phosphate. 1-(2-Carboxyphenylamino)-1-deoxy-D-ribulose 5-phosphate <=> Indoleglycerol phosphate + CO2 + H2O (R03508, EC 4.1.1.48). Catalysed by indole-3-glycerol phosphate synthase / phosphoribosylanthranilate isomerase: trpC.
5) Indoleglycerol phosphate <=> L-Tryptophan. L-Serine + Indoleglycerol phosphate <=> L-Tryptophan + D-Glyceraldehyde 3-phosphate + H2O (R02722, EC 4.2.1.20). Catalysed by tryptophan synthase alpha chain: trpA (BN855_17800); tryptophan synthase beta chain: trpB (BN855_17790).

## Reaction sequence 32
1) L-Glutamine <=> Carbamoyl phosphate. 2 ATP + L-Glutamine + HCO3- + H2O <=> 2 ADP + Orthophosphate + L-Glutamate + Carbamoyl phosphate (R00575, EC 6.3.5.5). Catalysed by carbamoyl-phosphate synthase large subunit: carB (BN855_700); carbamoyl-phosphate synthase small subunit: carA (BN855_690).
2) Carbamoyl phosphate <=> N-Carbamoyl-L-aspartate. Carbamoyl phosphate + L-Aspartate <=> Orthophosphate + N-Carbamoyl-L-aspartate (R01397, EC 2.1.3.2). Catalysed by aspartate carbamoyltransferase catalytic subunit: pyrB (BN855_45360); aspartate carbamoyltransferase regulatory subunit: BN855_45350.
3) N-Carbamoyl-L-aspartate <=> (S)-Dihydroorotate. (S)-Dihydroorotate + H2O <=> N-Carbamoyl-L-aspartate (R01993, EC 3.5.2.3). Catalysed by dihydroorotase: pyrC (BN855_11220), BN855_45200.
4) (S)-Dihydroorotate <=> Orotate. (S)-Dihydroorotate + Quinone <=> Orotate + Hydroquinone (R01868, EC 1.3.5.2). Catalysed by dihydroorotate dehydrogenase: pyrD (BN855_10130).
5) Orotate + 5-Phospho-alpha-D-ribose 1-diphosphate <=> Orotidine 5'-phosphate. Orotidine 5'-phosphate + Diphosphate <=> Orotate + 5-Phospho-alpha-D-ribose 1-diphosphate (R01870, EC 2.4.2.10). Catalysed by orotate phosphoribosyltransferase: pyrE (BN855_38280).
6) Orotidine 5'-phosphate <=> UMP. Orotidine 5'-phosphate <=> UMP + CO2 (R00965, EC 4.1.1.23). Catalysed by orotidine-5'-phosphate decarboxylase: pyrF (BN855_17590).

## Reaction sequence 33
1) Acetyl-CoA + Oxaloacetate <=> Citrate. Reaction R00351 (gltA, prpC), as in step 1 of reaction sequence 6.
2) Citrate <=> cis-Aconitate. Reaction R01325 (acnB, acnA), as in step 2 of reaction sequence 6.
3) cis-Aconitate <=> Isocitrate. Reaction R01900 (acnB, acnA), as in step 2 of reaction sequence 6.
4) Isocitrate <=> Glyoxylate. Isocitrate <=> Succinate + Glyoxylate (R00479, EC 4.1.3.1). Catalysed by isocitrate/methylisocitrate lyase: BN855_42460.
5) Acetyl-CoA + Glyoxylate <=> (S)-Malate. (S)-Malate + CoA <=> Acetyl-CoA + H2O + Glyoxylate (R00472, EC 2.3.3.9). Catalysed by malate synthase: aceB (BN855_42450).
6) (S)-Malate <=> Oxaloacetate. Reaction R00342 (mdh), as in step 10 of reaction sequence 6.

## Reaction sequence 34
1) UDP-glucose <=> UDP-glucuronate. UDP-glucose + H2O + 2 NAD+ <=> UDP-glucuronate + 2 NADH + 2 H+ (R00286, EC 1.1.1.22). Catalysed by UDPglucose 6-dehydrogenase: BN855_21660.
2) UDP-glucuronate <=> UDP-L-Ara4O. UDP-glucuronate + NAD+ <=> UDP-L-Ara4O + CO2 + NADH + H+ (R07658, EC 1.1.1.305). Catalysed by UDP-4-amino-4-deoxy-L-arabinose formyltransferase / UDP-glucuronic acid dehydrogenase (UDP-4-keto-hexauronic acid decarboxylating): BN855_23800.
3) UDP-L-Ara4O <=> UDP-L-Ara4N. UDP-L-Ara4O + L-Glutamate <=> UDP-L-Ara4N + 2-Oxoglutarate (R07659, EC 2.6.1.87). Catalysed by UDP-4-amino-4-deoxy-L-arabinose-oxoglutarate aminotransferase: BN855_23780.
4) UDP-L-Ara4N <=> UDP-L-Ara4FN. 10-Formyltetrahydrofolate + UDP-L-Ara4N <=> Tetrahydrofolate + UDP-L-Ara4FN (R07660, EC 2.1.2.13). Catalysed by UDP-4-amino-4-deoxy-L-arabinose formyltransferase / UDP-glucuronic acid dehydrogenase (UDP-4-keto-hexauronic acid decarboxylating): BN855_23800.
5) UDP-L-Ara4FN <=> Undecaprenyl phosphate alpha-L-Ara4FN. UDP-L-Ara4FN + di-trans,poly-cis-Undecaprenyl phosphate <=> Undecaprenyl phosphate alpha-L-Ara4FN + UDP (R07661, EC 2.4.2.53). Catalysed by undecaprenyl-phosphate 4-deoxy-4-formamido-L-arabinose transferase: BN855_23790.
6) Undecaprenyl phosphate alpha-L-Ara4FN <=> Undecaprenyl phosphate alpha-L-Ara4N. Undecaprenyl phosphate alpha-L-Ara4FN + H2O <=> Undecaprenyl phosphate alpha-L-Ara4N + Formate (R07662, EC 3.5.1.-). Catalysed by undecaprenyl phosphate-alpha-L-ara4FN deformylase: BN855_23810.

## Reaction sequence 35
1) D-Glucose 1-phosphate <=> ADP-glucose. ATP + D-Glucose 1-phosphate <=> Diphosphate + ADP-glucose (R00948, EC 2.7.7.27). Catalysed by glucose-1-phosphate adenylyltransferase: glgC (BN855_36090).
2) ADP-glucose <=> Amylose. ADP-glucose + Amylose <=> ADP + Amylose (R02421, EC 2.4.1.21). Catalysed by starch synthase: glgA (BN855_36080).
3) Amylose <=> Starch (R02110, EC 2.4.1.18). Catalysed by 1,4-alpha-glucan branching enzyme: glgB (BN855_36110).
4) Starch <=> Maltodextrin. Starch + n H2O <=> (n+1) Maltodextrin (R11261, EC 3.2.1.68). Catalysed by isoamylase: BN855_16030.
5) Maltodextrin <=> 1-alpha-D-[(1->4)-alpha-D-Glucosyl](n-1)-alpha-D-glucopyranoside (R01824, EC 5.4.99.15). Catalysed by (1->4)-alpha-D-glucan 1-alpha-D-glucosylmutase: treY (BN855_16040).
6) 1-alpha-D-[(1->4)-alpha-D-Glucosyl](n-1)-alpha-D-glucopyranoside <=> alpha,alpha-Trehalose. 1-alpha-D-[(1->4)-alpha-D-Glucosyl](n-1)-alpha-D-glucopyranoside + H2O <=> alpha,alpha-Trehalose + Maltodextrin (R11256, EC 3.2.1.141). Catalysed by maltooligosyltrehalose trehalohydrolase: BN855_16050.

## Reaction sequence 36
1) UDP <=> dUDP. Reaction R02018 (BN855_23580, BN855_28460, nrdB, BN855_28470), as in step 7 of reaction sequence 21.
2) dUDP <=> dUTP. Reaction R02331 (BN855_26120), as in step 8 of reaction sequence 21.
3) dUTP <=> dUMP. dUTP + H2O <=> dUMP + Diphosphate (R02100, EC 3.6.1.23). Catalysed by dUTP diphosphatase: dut (BN855_38260).
4) dUMP <=> dTMP. dUMP + 5,10-Methylenetetrahydrofolate <=> Dihydrofolate + dTMP (R02101, EC 2.1.1.45). Catalysed by thymidylate synthase: thyA (BN855_30620).
5) dTMP <=> dTDP. ATP + dTMP <=> ADP + dTDP (R02094, EC 2.7.4.9). Catalysed by dTMP kinase: tmk (BN855_11600).
6) dTDP <=> dTTP. ATP + dTDP <=> ADP + dTTP (R02093, EC 2.7.4.6). Catalysed by nucleoside-diphosphate kinase: BN855_26120.

## Reaction sequence 37
1) L-Glutamate <=> N-Acetyl-L-glutamate. Acetyl-CoA + L-Glutamate <=> CoA + N-Acetyl-L-glutamate (R00259, EC 2.3.1.1). Catalysed by amino-acid N-acetyltransferase: argA (BN855_30520).
2) N-Acetyl-L-glutamate <=> N-Acetyl-L-glutamate 5-phosphate. ATP + N-Acetyl-L-glutamate <=> ADP + N-Acetyl-L-glutamate 5-phosphate (R02649, EC 2.7.2.8). Catalysed by acetylglutamate kinase: argB (BN855_42000).
3) N-Acetyl-L-glutamate 5-phosphate <=> N-Acetyl-L-glutamate 5-semialdehyde. N-Acetyl-L-glutamate 5-semialdehyde + Orthophosphate + NADP+ <=> N-Acetyl-L-glutamate 5-phosphate + NADPH + H+ (R03443, EC 1.2.1.38). Catalysed by N-acetyl-gamma-glutamyl-phosphate reductase: argC (BN855_41990).
4) N-Acetyl-L-glutamate 5-semialdehyde <=> N-Acetylornithine. N-Acetylornithine + 2-Oxoglutarate <=> N-Acetyl-L-glutamate 5-semialdehyde + L-Glutamate (R02283, EC 2.6.1.11). Catalysed by acetylornithine/N-succinyldiaminopimelate aminotransferase: BN855_35470.
5) N-Acetylornithine <=> L-Ornithine. N-Acetylornithine + H2O <=> Acetate + L-Ornithine (R00669, EC 3.5.1.16). Catalysed by acetylornithine deacetylase: argE (BN855_41980).

## Reaction sequence 38
1) IMP <=> Xanthosine 5'-phosphate. IMP + NAD+ + H2O <=> Xanthosine 5'-phosphate + NADH + H+ (R01130, EC 1.1.1.205). Catalysed by IMP dehydrogenase: guaB (BN855_25960).
2) Xanthosine 5'-phosphate <=> GMP. ATP + Xanthosine 5'-phosphate + Ammonia <=> AMP + Diphosphate + GMP (R01230, EC 6.3.5.2). Catalysed by GMP synthase (glutamine-hydrolysing): BN855_25220, BN855_25950. Alternatively: ATP + Xanthosine 5'-phosphate + L-Glutamine + H2O <=> AMP + Diphosphate + GMP + L-Glutamate (R01231, EC 6.3.5.2). Catalysed by GMP synthase (glutamine-hydrolysing): BN855_25220, BN855_25950.
3) GMP <=> GDP. ATP + GMP <=> ADP + GDP (R00332, EC 2.7.4.8). Catalysed by guanylate kinase: gmk (BN855_38350).
4) GDP <=> GTP. ATP + GDP <=> ADP + GTP (R00330, EC 2.7.4.6). Catalysed by nucleoside-diphosphate kinase: BN855_26120.

## Reaction sequence 39
1) UMP <=> UDP. ATP + UMP <=> ADP + UDP (R00158, EC 2.7.4.22). Catalysed by uridylate kinase: pyrH (BN855_2340).
2) UDP <=> UTP. ATP + UDP <=> ADP + UTP (R00156, EC 2.7.4.6). Catalysed by nucleoside-diphosphate kinase: BN855_26120.
3) UTP <=> CTP. ATP + UTP + Ammonia <=> ADP + Orthophosphate + CTP (R00571, EC 6.3.4.2). Catalysed by CTP synthase: pyrG (BN855_30070). Alternatively: ATP + UTP + L-Glutamine + H2O <=> ADP + Orthophosphate + CTP + L-Glutamate (R00573, EC 6.3.4.2). Catalysed by CTP synthase: pyrG.
4) CTP <=> CDP. ATP + CDP <=> ADP + CTP (R00570, EC 2.7.4.6). Catalysed by nucleoside-diphosphate kinase: BN855_26120.

## Reaction sequence 40
1) D-Glucuronate <=> D-Fructuronate (R01482, EC 5.3.1.12). Catalysed by glucuronate isomerase: uxaC (BN855_32120).
2) D-Fructuronate <=> D-Mannonate. D-Mannonate + NAD+ <=> D-Fructuronate + NADH + H+ (R02454, EC 1.1.1.57). Catalysed by fructuronate reductase: BN855_15480, uxuB (BN855_32110).
3) D-Mannonate <=> 2-Dehydro-3-deoxy-D-gluconate. D-Mannonate <=> 2-Dehydro-3-deoxy-D-gluconate + H2O (R05606, EC 4.2.1.8). Catalysed by mannonate dehydratase: uxuA (BN855_32100); mannonate dehydratase: BN855_15450.
4) 2-Dehydro-3-deoxy-D-gluconate <=> 2-Dehydro-3-deoxy-6-phospho-D-gluconate. ATP + 2-Dehydro-3-deoxy-D-gluconate <=> ADP + 2-Dehydro-3-deoxy-6-phospho-D-gluconate (R01541, EC 2.7.1.45). Catalysed by 2-dehydro-3-deoxygluconokinase: kdgK (BN855_36910).
5) 2-Dehydro-3-deoxy-6-phospho-D-gluconate <=> Pyruvate + D-Glyceraldehyde 3-phosphate. 2-Dehydro-3-deoxy-6-phospho-D-gluconate <=> D-Glyceraldehyde 3-phosphate + Pyruvate (R05605, EC 4.1.2.14). Catalysed by 2-dehydro-3-deoxyphosphogluconate aldolase / (4S)-4-hydroxy-2-oxoglutarate aldolase: eda (BN855_19680); 2-dehydro-3-deoxy-phosphogluconate aldolase: BN855_38590.

## Reaction sequence 41
1) Sedoheptulose 7-phosphate <=> D-glycero-beta-D-manno-Heptose 7-phosphate (R05645, EC 5.3.1.28). Catalysed by D-sedoheptulose 7-phosphate isomerase: ghmA (BN855_3010).
2) D-glycero-beta-D-manno-Heptose 7-phosphate <=> D-glycero-beta-D-manno-Heptose 1,7-bisphosphate. ATP + D-glycero-beta-D-manno-Heptose 7-phosphate <=> ADP + D-glycero-beta-D-manno-Heptose 1,7-bisphosphate (R05646, EC 2.7.1.167). Catalysed by D-beta-D-heptose 7-phosphate kinase / D-beta-D-heptose 1-phosphate adenosyltransferase: rfaE (BN855_32800).
3) D-glycero-beta-D-manno-Heptose 1,7-bisphosphate <=> D-glycero-beta-D-manno-Heptose 1-phosphate. D-glycero-beta-D-manno-Heptose 1,7-bisphosphate + H2O <=> D-glycero-beta-D-manno-Heptose 1-phosphate + Orthophosphate (R05647, EC 3.1.3.82). Catalysed by D-glycero-D-manno-heptose 1,7-bisphosphate phosphatase: yaeD (BN855_2640).
4) D-glycero-beta-D-manno-Heptose 1-phosphate <=> ADP-D-glycero-beta-D-manno-heptose. ATP + D-glycero-beta-D-manno-Heptose 1-phosphate <=> Diphosphate + ADP-D-glycero-beta-D-manno-heptose (R05644, EC 2.7.7.70). Catalysed by D-beta-D-heptose 7-phosphate kinase / D-beta-D-heptose 1-phosphate adenosyltransferase: rfaE.
5) ADP-D-glycero-beta-D-manno-heptose <=> ADP-L-glycero-beta-D-manno-heptose (R05176, EC 5.1.3.20). Catalysed by ADP-L-glycero-D-manno-heptose 6-epimerase: BN855_38050.

## Reaction sequence 42
1) L-Aspartate <=> Iminoaspartate. L-Aspartate + Oxygen <=> Iminoaspartate + Hydrogen peroxide (R00481, EC 1.4.3.16). Catalysed by L-aspartate oxidase: BN855_27380.
2) Iminoaspartate <=> Quinolinate. Quinolinate + 2 H2O + Orthophosphate <=> Iminoaspartate + Glycerone phosphate (R04292, EC 2.5.1.72). Catalysed by quinolinate synthase: nadA (BN855_7280).
3) Quinolinate <=> Nicotinate D-ribonucleotide. Nicotinate D-ribonucleotide + Diphosphate + CO2 <=> Quinolinate + 5-Phospho-alpha-D-ribose 1-diphosphate (R03348, EC 2.4.2.19). Catalysed by nicotinate-nucleotide pyrophosphorylase (carboxylating): nadC (BN855_1540).
4) Nicotinate D-ribonucleotide <=> Deamino-NAD+. ATP + Nicotinate D-ribonucleotide <=> Diphosphate + Deamino-NAD+ (R03005, EC 2.7.7.1, 2.7.7.18). Catalysed by nicotinate-nucleotide adenylyltransferase: nadD (BN855_6390); HTH-type transcriptional regulator, transcriptional repressor of NAD biosynthesis genes: BN855_46530.
5) Deamino-NAD+ <=> NAD+. ATP + Deamino-NAD+ + Ammonia <=> AMP + Diphosphate + NAD+ (R00189, EC 6.3.1.5). Catalysed by NAD+ synthase: nadE (BN855_13460).

## Reaction sequence 43
1) L-Valine <=> 3-Methyl-2-oxobutanoic acid. Reaction R01214 (BN855_39820), as in step 5 of reaction sequence 7.
2) 3-Methyl-2-oxobutanoic acid <=> 2-Dehydropantoate. 5,10-Methylenetetrahydrofolate + 3-Methyl-2-oxobutanoic acid + H2O <=> Tetrahydrofolate + 2-Dehydropantoate (R01226, EC 2.1.2.11). Catalysed by 3-methyl-2-oxobutanoate hydroxymethyltransferase: panB (BN855_1960).
3) 2-Dehydropantoate <=> (R)-Pantoate. (R)-Pantoate + NADP+ <=> 2-Dehydropantoate + NADPH + H+ (R02472, EC 1.1.1.169). Catalysed by 2-dehydropantoate 2-reductase: panE (BN855_26630), apbA (BN855_4310).
4) New starting compound: L-Aspartate <=> beta-Alanine. L-Aspartate <=> beta-Alanine + CO2 (R00489, EC 4.1.1.11). Catalysed by aspartate 1-decarboxylase: panD (BN855_1940).
5) (R)-Pantoate + beta-Alanine <=> Pantothenate. ATP + (R)-Pantoate + beta-Alanine <=> AMP + Diphosphate + Pantothenate (R02473, EC 6.3.2.1). Catalysed by pantoate--beta-alanine ligase: panC (BN855_1950).

## Reaction sequence 44
1) Pantothenate <=> D-4'-Phosphopantothenate. ATP + Pantothenate <=> ADP + D-4'-Phosphopantothenate (R03018, EC 2.7.1.33). Catalysed by type I pantothenate kinase: coaA (BN855_42110).
2) D-4'-Phosphopantothenate <=> (R)-4'-Phosphopantothenoyl-L-cysteine. CTP + D-4'-Phosphopantothenate + L-Cysteine <=> CMP + Diphosphate + (R)-4'-Phosphopantothenoyl-L-cysteine (R04231, EC 6.3.2.5). Catalysed by phosphopantothenoylcysteine decarboxylase / phosphopantothenate---cysteine ligase: dfp (BN855_38250).
3) (R)-4'-Phosphopantothenoyl-L-cysteine <=> Pantetheine 4'-phosphate. (R)-4'-Phosphopantothenoyl-L-cysteine <=> Pantetheine 4'-phosphate + CO2 (R03269, EC 4.1.1.36). Catalysed by phosphopantothenoylcysteine decarboxylase / phosphopantothenate---cysteine ligase: dfp.
4) Pantetheine 4'-phosphate <=> Dephospho-CoA. ATP + Pantetheine 4'-phosphate <=> Diphosphate + Dephospho-CoA (R03035, EC 2.7.7.3). Catalysed by pantetheine-phosphate adenylyltransferase: coaD (BN855_38200).
5) Dephospho-CoA <=> CoA. ATP + Dephospho-CoA <=> ADP + CoA (R00130, EC 2.7.1.24). Catalysed by dephospho-CoA kinase: coaE (BN855_1480).

## Reaction sequence 45
1) Pimeloyl-[acyl-carrier protein] <=> 8-Amino-7-oxononanoate. Pimeloyl-[acyl-carrier protein] + L-Alanine <=> 8-Amino-7-oxononanoate + Acyl-carrier protein + CO2 (R10124, EC 2.3.1.47). Catalysed by 8-amino-7-oxononanoate synthase: bioF (BN855_7660).
2) New starting compound: Pimeloyl-CoA <=> 8-Amino-7-oxononanoate. Pimeloyl-CoA + L-Alanine <=> 8-Amino-7-oxononanoate + CoA + CO2 (R03210, EC 2.3.1.47). Catalysed by 8-amino-7-oxononanoate synthase: bioF.
3) 8-Amino-7-oxononanoate <=> 7,8-Diaminononanoate. S-Adenosyl-L-methionine + 8-Amino-7-oxononanoate <=> S-Adenosyl-4-methylthio-2-oxobutanoate + 7,8-Diaminononanoate (R03231, EC 2.6.1.62). Catalysed by adenosylmethionine---8-amino-7-oxononanoate aminotransferase: BN855_7640.
4) 7,8-Diaminononanoate <=> Dethiobiotin. ATP + 7,8-Diaminononanoate + CO2 <=> ADP + Orthophosphate + Dethiobiotin (R03182, EC 6.3.3.3). Catalysed by dethiobiotin synthetase: bioD2 (BN855_15290), bioD (BN855_7680).
5) Dethiobiotin <=> Biotin. Dethiobiotin + Sulfur donor + 2 S-Adenosyl-L-methionine + 2 e- + 2 H+ <=> Biotin + 2 L-Methionine + 2 5'-Deoxyadenosine (R01078, EC 2.8.1.6). Catalysed by biotin synthase: bioB (BN855_7650).

## Reaction sequence 46
1) 3,4-Dihydroxyphenylacetate <=> 2-Hydroxy-5-carboxymethylmuconate semialdehyde. 3,4-Dihydroxyphenylacetate + Oxygen <=> 2-Hydroxy-5-carboxymethylmuconate semialdehyde (R03303, EC 1.13.11.15). Catalysed by 3,4-dihydroxyphenylacetate 2,3-dioxygenase: hpaD (BN855_10580).
2) 2-Hydroxy-5-carboxymethylmuconate semialdehyde <=> 5-Carboxymethyl-2-hydroxymuconate. 2-Hydroxy-5-carboxymethylmuconate semialdehyde + NAD+ + H2O <=> 5-Carboxymethyl-2-hydroxymuconate + NADH + H+ (R04418, EC 1.2.1.60). Catalysed by 5-carboxymethyl-2-hydroxymuconic-semialdehyde dehydrogenase: BN855_10570.
3) 5-Carboxymethyl-2-hydroxymuconate <=> 5-Carboxy-2-oxohept-3-enedioate (R04379, EC 5.3.3.10). Catalysed by 5-carboxymethyl-2-hydroxymuconate isomerase: hpcD (BN855_10590).
4) 5-Carboxy-2-oxohept-3-enedioate <=> 2-Hydroxyhepta-2,4-dienedioate. 5-Carboxy-2-oxohept-3-enedioate <=> 2-Hydroxyhepta-2,4-dienedioate + CO2 (R04380, EC 4.1.1.68). Catalysed by 5-oxopent-3-ene-1,2,5-tricarboxylate decarboxylase / 2-hydroxyhepta-2,4-diene-1,7-dioate isomerase: hpaG (BN855_10560).
5) 2-Hydroxyhepta-2,4-dienedioate <=> 2-Oxohept-3-enedioate. 2-Oxohept-3-enedioate <=> 2-Hydroxyhepta-2,4-dienedioate (R04134, EC 5.3.3.-). Catalysed by 5-oxopent-3-ene-1,2,5-tricarboxylate decarboxylase / 2-hydroxyhepta-2,4-diene-1,7-dioate isomerase: hpaG.

## Reaction sequence 47
1) Ascorbate <=> L-Ascorbate 6-phosphate. Protein N(pi)-phospho-L-histidine + Ascorbate <=> Protein histidine + L-Ascorbate 6-phosphate (R07671, EC 2.7.1.194). Catalysed by ascorbate PTS system EIIA or EIIAB component: BN855_24270, sgaA (BN855_44580); ascorbate PTS system EIIB component: BN855_24260, BN855_44570, BN855_8660; ascorbate PTS system EIIC component: BN855_24250, sgaB (BN855_44560), BN855_8650.
2) L-Ascorbate 6-phosphate <=> 3-Dehydro-L-gulonate 6-phosphate. L-Ascorbate 6-phosphate + H2O <=> 3-Dehydro-L-gulonate 6-phosphate (R07677, EC 3.1.1.-). Catalysed by L-ascorbate 6-phosphate lactonase: yjfR (BN855_44550).
3) 3-Dehydro-L-gulonate 6-phosphate <=> L-Xylulose 5-phosphate. 3-Dehydro-L-gulonate 6-phosphate + H+ <=> L-Xylulose 5-phosphate + CO2 (R07125, EC 4.1.1.85). Catalysed by 3-dehydro-L-gulonate-6-phosphate decarboxylase: yiaQ (BN855_37630), sgaH (BN855_44590).
4) L-Xylulose 5-phosphate <=> L-Ribulose 5-phosphate. L-Ribulose 5-phosphate <=> L-Xylulose 5-phosphate (R03244, EC 5.1.3.22). Catalysed by L-ribulose-5-phosphate 3-epimerase: BN855_37640, BN855_44600.
5) L-Ribulose 5-phosphate <=> D-Xylulose 5-phosphate (R05850, EC 5.1.3.4). Catalysed by L-ribulose-5-phosphate 4-epimerase: araD (BN855_1040), BN855_37650, ulaF (BN855_44610).

## Reaction sequence 48
1) D-Galactonate <=> 2-Dehydro-3-deoxy-D-galactonate. D-Galactonate <=> 2-Dehydro-3-deoxy-D-galactonate + H2O (R03033, EC 4.2.1.6). Catalysed by galactonate dehydratase: dgoA (BN855_39160).
2) 2-Dehydro-3-deoxy-D-galactonate <=> 2-Dehydro-3-deoxy-6-phospho-D-galactonate. ATP + 2-Dehydro-3-deoxy-D-galactonate <=> ADP + 2-Dehydro-3-deoxy-6-phospho-D-galactonate (R03387, EC 2.7.1.58). Catalysed by 2-dehydro-3-deoxygalactonokinase: dgoK (BN855_39180).
3) 2-Dehydro-3-deoxy-6-phospho-D-galactonate <=> D-Glyceraldehyde 3-phosphate. 2-Dehydro-3-deoxy-6-phospho-D-galactonate <=> Pyruvate + D-Glyceraldehyde 3-phosphate (R01064, EC 4.1.2.21). Catalysed by 2-dehydro-3-deoxyphosphogalactonate aldolase: BN855_39170.
4) D-Glyceraldehyde 3-phosphate <=> 3-Phospho-D-glyceroyl phosphate. Reaction R01061 (BN855_13240), as in step 6 of reaction sequence 11.
5) 3-Phospho-D-glyceroyl phosphate <=> 3-Phospho-D-glycerate. Reaction R01512 (pgk), as in step 7 of reaction sequence 11.

## Reaction sequence 49
1) L-Arginine <=> N2-Succinyl-L-arginine. Succinyl-CoA + L-Arginine <=> CoA + N2-Succinyl-L-arginine (R00832, EC 2.3.1.109). Catalysed by arginine N-succinyltransferase: BN855_13390.
2) N2-Succinyl-L-arginine <=> N2-Succinyl-L-ornithine. N2-Succinyl-L-arginine + 2 H2O <=> N2-Succinyl-L-ornithine + CO2 + 2 Ammonia (R04189, EC 3.5.3.23). Catalysed by succinylarginine dihydrolase: BN855_13410.
3) N2-Succinyl-L-ornithine <=> N-Succinyl-L-glutamate 5-semialdehyde. N2-Succinyl-L-ornithine + 2-Oxoglutarate <=> N-Succinyl-L-glutamate 5-semialdehyde + L-Glutamate (R04217, EC 2.6.1.81). Catalysed by succinylornithine aminotransferase: BN855_13380.
4) N-Succinyl-L-glutamate 5-semialdehyde <=> N-Succinyl-L-glutamate. N-Succinyl-L-glutamate 5-semialdehyde + NAD+ + H2O <=> N-Succinyl-L-glutamate + NADH + H+ (R05049, EC 1.2.1.71). Catalysed by succinylglutamic semialdehyde dehydrogenase: astD (BN855_13400).
5) N-Succinyl-L-glutamate <=> L-Glutamate. N-Succinyl-L-glutamate + H2O <=> L-Glutamate + Succinate (R00411, EC 3.5.1.96). Catalysed by succinylglutamate desuccinylase: astE (BN855_13420).

## Reaction sequence 50
1) GTP <=> (8S)-3',8-Cyclo-7,8-dihydroguanosine 5'-triphosphate. GTP + S-Adenosyl-L-methionine + Reduced acceptor <=> (8S)-3',8-Cyclo-7,8-dihydroguanosine 5'-triphosphate + 5'-Deoxyadenosine + L-Methionine + Acceptor (R09394, EC 4.1.99.22). Catalysed by GTP 3',8-cyclase: moaA (BN855_7720).
2) (8S)-3',8-Cyclo-7,8-dihydroguanosine 5'-triphosphate <=> Precursor Z. (8S)-3',8-Cyclo-7,8-dihydroguanosine 5'-triphosphate + H2O <=> Precursor Z + Diphosphate (R11372, EC 4.6.1.17). Catalysed by cyclic pyranopterin monophosphate synthase: BN855_7740.
3) Precursor Z <=> Molybdopterin. Precursor Z + 2 Thiocarboxy-[sulfur-carrier protein] <=> Molybdopterin + 2 Sulfur-carrier protein (R09395, EC 2.8.1.12). Catalysed by molybdopterin synthase catalytic subunit: moaE (BN855_7760).
4) Molybdopterin <=> Adenylated molybdopterin. ATP + Molybdopterin <=> Diphosphate + Adenylated molybdopterin (R09726, EC 2.7.7.75). Catalysed by molybdopterin adenylyltransferase: moaB (BN855_7730); molybdopterin adenylyltransferase: mog (BN855_80).
5) Adenylated molybdopterin <=> Molybdoenzyme molybdenum cofactor. Adenylated molybdopterin + Molybdate <=> Molybdoenzyme molybdenum cofactor + AMP + H2O (R09735, EC 2.10.1.1). Catalysed by molybdopterin molybdotransferase: BN855_8240.

## Reaction sequence 51
1) D-Glucose 1-phosphate <=> CDP-glucose. CTP + D-Glucose 1-phosphate <=> Diphosphate + CDP-glucose (R00956, EC 2.7.7.33). Catalysed by glucose-1-phosphate cytidylyltransferase: rfbF (BN855_21810).
2) CDP-glucose <=> CDP-4-dehydro-6-deoxy-D-glucose. CDP-glucose <=> CDP-4-dehydro-6-deoxy-D-glucose + H2O (R02426, EC 4.2.1.45). Catalysed by CDP-glucose 4,6-dehydratase: rfbG (BN855_21800).
3) CDP-4-dehydro-6-deoxy-D-glucose <=> CDP-4-dehydro-3,6-dideoxy-D-glucose. CDP-4-dehydro-3,6-dideoxy-D-glucose + NAD+ + H2O <=> CDP-4-dehydro-6-deoxy-D-glucose + NADH + H+ (R03391, EC 1.17.1.1). Catalysed by CDP-4-dehydro-6-deoxyglucose reductase, E3: BN855_21820; CDP-4-dehydro-6-deoxyglucose reductase, E1: BN855_21790. Alternatively: CDP-4-dehydro-3,6-dideoxy-D-glucose + NADP+ + H2O <=> CDP-4-dehydro-6-deoxy-D-glucose + NADPH + H+ (R03392, EC 1.17.1.1). Catalysed by CDP-4-dehydro-6-deoxyglucose reductase, E3: BN855_21820; CDP-4-dehydro-6-deoxyglucose reductase, E1: BN855_21790.
4) CDP-4-dehydro-3,6-dideoxy-D-glucose <=> CDP-abequose. CDP-4-dehydro-3,6-dideoxy-D-glucose + NADPH + H+ <=> CDP-abequose + NADP+ (R08711, EC 1.1.1.341). Catalysed by CDP-abequose synthase: BN855_21780.

## Reaction sequence 52
1) IMP <=> N6-(1,2-Dicarboxyethyl)-AMP. GTP + IMP + L-Aspartate <=> GDP + Orthophosphate + N6-(1,2-Dicarboxyethyl)-AMP (R01135, EC 6.3.4.4). Catalysed by adenylosuccinate synthase: BN855_44380.
2) N6-(1,2-Dicarboxyethyl)-AMP <=> AMP. N6-(1,2-Dicarboxyethyl)-AMP <=> Fumarate + AMP (R01083, EC 4.3.2.2). Catalysed by adenylosuccinate lyase: purB.
3) AMP <=> ADP. ATP + AMP <=> 2 ADP (R00127, EC 2.7.4.3). Catalysed by adenylate kinase: BN855_4870.
4) ADP <=> ATP. ATP + NDP <=> ADP + Nucleoside triphosphate (R00331, EC 2.7.4.6). Catalysed by nucleoside-diphosphate kinase: BN855_26120.

## Reaction sequence 53
1) L-Arginine <=> Agmatine. L-Arginine <=> Agmatine + CO2 (R00566, EC 4.1.1.19). Catalysed by arginine decarboxylase: adi (BN855_43710); arginine decarboxylase: speA (BN855_31580).
2) Agmatine <=> Putrescine. Agmatine + H2O <=> Putrescine + Urea (R01157, EC 3.5.3.11). Catalysed by agmatinase: speB (BN855_31480).
3) New starting compound: S-Adenosyl-L-methionine <=> S-Adenosylmethioninamine. S-Adenosyl-L-methionine + H+ <=> S-Adenosylmethioninamine + CO2 (R00178, EC 4.1.1.50). Catalysed by S-adenosylmethionine decarboxylase: speD (BN855_1770).
4) S-Adenosylmethioninamine + Putrescine <=> Spermidine. S-Adenosylmethioninamine + Putrescine <=> 5'-Methylthioadenosine + Spermidine (R01920, EC 2.5.1.16). Catalysed by spermidine synthase: speE (BN855_1790).

## Reaction sequence 54
1) D-Ribulose 5-phosphate <=> D-Arabinose 5-phosphate. D-Arabinose 5-phosphate <=> D-Ribulose 5-phosphate (R01530, EC 5.3.1.13). Catalysed by arabinose-5-phosphate isomerase: kdsD (BN855_33930).
2) D-Arabinose 5-phosphate <=> 3-Deoxy-D-manno-octulosonate 8-phosphate. 3-Deoxy-D-manno-octulosonate 8-phosphate + Orthophosphate <=> Phosphoenolpyruvate + D-Arabinose 5-phosphate + H2O (R03254, EC 2.5.1.55). Catalysed by 2-dehydro-3-deoxyphosphooctonate aldolase (KDO 8-P synthase): kdsA (BN855_18260).
3) 3-Deoxy-D-manno-octulosonate 8-phosphate <=> 3-Deoxy-D-manno-octulosonate. 3-Deoxy-D-manno-octulosonate 8-phosphate + H2O <=> 3-Deoxy-D-manno-octulosonate + Orthophosphate (R03350, EC 3.1.3.45). Catalysed by 3-deoxy-D-manno-octulosonate 8-phosphate phosphatase (KDO 8-P phosphatase): kdsC (BN855_33940).
4) 3-Deoxy-D-manno-octulosonate <=> CMP-3-deoxy-D-manno-octulosonate. CTP + 3-Deoxy-D-manno-octulosonate <=> Diphosphate + CMP-3-deoxy-D-manno-octulosonate (R03351, EC 2.7.7.38). Catalysed by 3-deoxy-manno-octulosonate cytidylyltransferase (CMP-KDO synthetase): kdsB (BN855_9300).

## Reaction sequence 55 (genes listed for only part of it)
1) L-Histidine <=> Urocanate. L-Histidine <=> Urocanate + Ammonia (R01168, EC 4.3.1.3). Catalysed by histidine ammonia-lyase: hutH (BN855_7620).
2) Urocanate <=> 4-Imidazolone-5-propanoate. 4-Imidazolone-5-propanoate <=> Urocanate + H2O (R02914, EC 4.2.1.49). Catalysed by urocanate hydratase: BN855_7610.
3) 4-Imidazolone-5-propanoate <=> N-Formimino-L-glutamate. 4-Imidazolone-5-propanoate + H2O <=> N-Formimino-L-glutamate (R02288, EC 3.5.2.7). Catalysed by imidazolonepropionase: hutI (BN855_7580).
4) N-Formimino-L-glutamate <=> N-Formyl-L-glutamate. Reaction R02286. No gene is listed for this step.
5) N-Formyl-L-glutamate <=> L-Glutamate. Reaction R00525. No gene is listed for this step.
* Alternative to steps 4-5: N-Formimino-L-glutamate <=> L-Glutamate. N-Formimino-L-glutamate + H2O <=> L-Glutamate + Formamide (R02285, EC 3.5.3.8). Catalysed by formiminoglutamase: hutG (BN855_7590).

## Reaction sequence 56
1) Sulfate <=> Adenylyl sulfate. ATP + Sulfate <=> Diphosphate + Adenylyl sulfate (R00529, EC 2.7.7.4). Catalysed by sulfate adenylyltransferase subunit 1: BN855_29780; sulfate adenylyltransferase subunit 2: cysD (BN855_29790).
2) Adenylyl sulfate <=> 3'-Phosphoadenylyl sulfate. ATP + Adenylyl sulfate <=> ADP + 3'-Phosphoadenylyl sulfate (R00509, EC 2.7.1.25). Catalysed by adenylylsulfate kinase: cysC (BN855_29770).

This pathway is Metabolic pathways - Salmonella enterica subsp. enterica serovar Bovismorbificans.
KEGG pathway senb01100
